Glycerophospholipid metabolism in Anaerobutyricum hallii DSM 3353
Subsystem of Eubacterium_hallii_DSM_3353_kbase_refined (hzauzqy/Exogenous-Nutrients), a genome-scale metabolic model of Anaerobutyricum hallii DSM 3353. It holds 107 reactions and 17 genes.

- 3-Hydroxypropanal + H+ + NADH <-> Propane-1,3-diol + NAD+ in the cytosol. 1,3-propanediol dehydrogenase, reversible, encoded by Eubacterium_hallii_DSM_3353.fna_assembly.RAST.CDS.770.
- 1-tetradecanoyl-sn-glycerol 3-phosphate + Myristoyl-ACP (n-C14:0ACP) -> acyl carrier protein + 1,2-ditetradecanoyl-sn-glycerol 3-phosphate in the cytosol. 1-tetradecanoyl-sn-glycerol 3-phosphate O-acyltransferase (n-C14:0) (EC 2.3.1.51), encoded by Eubacterium_hallii_DSM_3353.fna_assembly.RAST.CDS.779.
- CTP + H+ + 1,2-ditetradecanoyl-sn-glycerol 3-phosphate -> CDP-1,2-ditetradecanoylglycerol + Diphosphate in the cytosol. CDP-diacylglycerol synthetase (n-C14:0) (EC 2.7.7.41), encoded by Eubacterium_hallii_DSM_3353.fna_assembly.RAST.CDS.1926.
- CDP-1,2-ditetradecanoylglycerol + Glycerol 3-phosphate -> CMP + H+ + Phosphatidylglycerophosphate (ditetradecanoyl, n-C14:0) in the cytosol. Phosphatidylglycerol synthase (n-C14:0), encoded by Eubacterium_hallii_DSM_3353.fna_assembly.RAST.CDS.548.
- CDP-1,2-ditetradecanoylglycerol + L-serine -> CMP + H+ + phosphatidylserine (ditetradecanoyl, n-C14:0) in the cytosol. Phosphatidylserine syntase (n-C14:0), encoded by Eubacterium_hallii_DSM_3353.fna_assembly.RAST.CDS.2431.
- H+ + phosphatidylserine (ditetradecanoyl, n-C14:0) -> CO2 + phosphatidylethanolamine (ditetradecanoyl, n-C14:0) in the cytosol. Phosphatidylserine decarboxylase (n-C14:0), encoded by Eubacterium_hallii_DSM_3353.fna_assembly.RAST.CDS.2430.
- 1-octadec-11-enoyl-sn-glycerol 3-phosphate + cis-octadec-11-enoyl-[acyl-carrier protein] (n-C18:1) -> acyl carrier protein + 1,2-dioctadec-11-enoyl-sn-glycerol 3-phosphate in the cytosol. 1-octadec-7-enoyl-sn-glycerol 3-phosphate O-acyltransferase (n-C18:1) (EC 2.3.1.51), encoded by Eubacterium_hallii_DSM_3353.fna_assembly.RAST.CDS.779.
- CTP + H+ + 1,2-dioctadec-11-enoyl-sn-glycerol 3-phosphate -> CDP-1,2-dioctadec-11-enoylglycerol + Diphosphate in the cytosol. CDP-diacylglycerol synthetase (n-C18:1) (EC 2.7.7.41), encoded by Eubacterium_hallii_DSM_3353.fna_assembly.RAST.CDS.1926.
- CDP-1,2-dioctadec-11-enoylglycerol + Glycerol 3-phosphate -> CMP + H+ + Phosphatidylglycerophosphate (dioctadec-11-enoyl, n-C18:1) in the cytosol. Phosphatidylglycerol synthase (n-C18:1) (EC 2.7.8.5), encoded by Eubacterium_hallii_DSM_3353.fna_assembly.RAST.CDS.548.
- CDP-1,2-dioctadec-11-enoylglycerol + L-serine -> CMP + H+ + phosphatidylserine (dioctadec-11-enoyl, n-C18:1) in the cytosol. Phosphatidylserine syntase (n-C18:1) (EC 2.7.8.8), encoded by Eubacterium_hallii_DSM_3353.fna_assembly.RAST.CDS.2431.
- H+ + phosphatidylserine (dioctadec-11-enoyl, n-C18:1) -> CO2 + phosphatidylethanolamine (dioctadec-11-enoyl, n-C18:1) in the cytosol. Phosphatidylserine decarboxylase (n-C18:1) (EC 4.1.1.65), encoded by Eubacterium_hallii_DSM_3353.fna_assembly.RAST.CDS.2430.
- 1,2-Diacyl-sn-glycerol (dioctadecanoyl, n-C18:0) + ATP -> ADP + H+ + 1,2-dioctadecanoyl-sn-glycerol 3-phosphate in the cytosol. diacylglycerol kinase (n-C18:0), no gene assigned.
- CTP + H+ + 1,2-dioctadecanoyl-sn-glycerol 3-phosphate -> CDP-1,2-dioctadecanoylglycerol + Diphosphate in the cytosol. CDP-diacylglycerol synthetase (n-C18:0) (EC 2.7.7.41), encoded by Eubacterium_hallii_DSM_3353.fna_assembly.RAST.CDS.1926.
- CDP-1,2-dioctadecanoylglycerol + Glycerol 3-phosphate -> CMP + H+ + Phosphatidylglycerophosphate (dioctadecanoyl, n-C18:0) in the cytosol. Phosphatidylglycerol synthase (n-C18:0) (EC 2.7.8.5), encoded by Eubacterium_hallii_DSM_3353.fna_assembly.RAST.CDS.548.
- H2O + Phosphatidylglycerophosphate (dioctadecanoyl, n-C18:0) -> Phosphatidylglycerol (dioctadecanoyl, n-C18:0) + phosphate in the cytosol. phosphatidylglycerol phosphate phosphatase (n-C18:0) (EC 3.1.3.27), no gene assigned.
- 2 Phosphatidylglycerol (dioctadecanoyl, n-C18:0) <-> cardiolipin (tetraoctadecanoyl, n-C18:0) + Glycerol in the cytosol. stearoyl-cardiolipin synthase, no gene assigned.
- Glycerol + NAD+ -> glycerone + H+ + NADH in the cytosol. Glycerol dehydrogenase (EC 1.1.1.6), encoded by Eubacterium_hallii_DSM_3353.fna_assembly.RAST.CDS.2315 or Eubacterium_hallii_DSM_3353.fna_assembly.RAST.CDS.1744.
- ATP + Glycerol -> ADP + Glycerol 3-phosphate + H+ in the cytosol. Glycerol Kinase (EC 2.7.1.30), encoded by Eubacterium_hallii_DSM_3353.fna_assembly.RAST.CDS.785 or Eubacterium_hallii_DSM_3353.fna_assembly.RAST.CDS.2967 or Eubacterium_hallii_DSM_3353.fna_assembly.RAST.CDS.1962 or Eubacterium_hallii_DSM_3353.fna_assembly.RAST.CDS.2567.
- Dodecanoyl-ACP (n-C12:0ACP) + Glycerol 3-phosphate -> 1-acyl-sn-glycerol 3-phosphate(2-) + acyl carrier protein in the cytosol. glycerol-3-phosphate acyltransferase (C12:0) (EC 2.3.1.15), encoded by Eubacterium_hallii_DSM_3353.fna_assembly.RAST.CDS.2107 or Eubacterium_hallii_DSM_3353.fna_assembly.RAST.CDS.956.
- 1-acyl-sn-glycerol 3-phosphate(2-) + H2O -> laurate + Glycerol 3-phosphate + H+ in the cytosol. Lysophospholipase L1 (2-acylglycerophosphotidate, n-C12:0), encoded by Eubacterium_hallii_DSM_3353.fna_assembly.RAST.CDS.1695.
- Glycerol 3-phosphate + cis-tetradec-7-enoyl-[acyl-carrier protein] (n-C14:1) -> 1-tetradec-7-enoyl-sn-glycerol 3-phosphate + acyl carrier protein in the cytosol. glycerol-3-phosphate acyltransferase (C14:1) (EC 2.3.1.15), encoded by Eubacterium_hallii_DSM_3353.fna_assembly.RAST.CDS.2107 or Eubacterium_hallii_DSM_3353.fna_assembly.RAST.CDS.956.
- 1-tetradec-7-enoyl-sn-glycerol 3-phosphate + H2O -> Glycerol 3-phosphate + H+ + tetradecenoate (n-C14:1) in the cytosol. Lysophospholipase L1 (2-acylglycerophosphotidate, n-C14:1), encoded by Eubacterium_hallii_DSM_3353.fna_assembly.RAST.CDS.1695.
- Glycerol 3-phosphate + Palmitoyl-ACP (n-C16:0ACP) -> 1-hexadecanoyl-sn-glycerol 3-phosphate + acyl carrier protein in the cytosol. glycerol-3-phosphate acyltransferase (C16:0) (EC 2.3.1.15), encoded by Eubacterium_hallii_DSM_3353.fna_assembly.RAST.CDS.956 or Eubacterium_hallii_DSM_3353.fna_assembly.RAST.CDS.2107.
- 1-hexadecanoyl-sn-glycerol 3-phosphate + H2O -> Glycerol 3-phosphate + H+ + Hexadecanoate (n-C16:0) in the cytosol. Lysophospholipase L1 (2-acylglycerophosphotidate, n-C16:0), encoded by Eubacterium_hallii_DSM_3353.fna_assembly.RAST.CDS.1695.
- CTP + Glycerol 3-phosphate + H+ -> CDPglycerol + Diphosphate in the cytosol. glycerol-3-phosphate cytidylyltransferase (EC 2.7.7.39), no gene assigned.
- Glycerol 3-phosphate + NAD+ <-> Dihydroxyacetone phosphate + H+ + NADH in the cytosol. Glycerol-3-Phosphate Dehydrogenase (NAD) (EC 1.1.1.8, 1.1.1.94), encoded by Eubacterium_hallii_DSM_3353.fna_assembly.RAST.CDS.896.
- Glycerol 3-phosphate + NADP+ -> Dihydroxyacetone phosphate + H+ + NADPH in the cytosol. glycerol-3-phosphate dehydrogenase (NADP) (EC 1.1.1.94), encoded by Eubacterium_hallii_DSM_3353.fna_assembly.RAST.CDS.896.
- CDP-1,2-didodecanoylglycerol + Glycerol 3-phosphate -> CMP + H+ + Phosphatidylglycerophosphate (didodecanoyl, n-C12:0) in the cytosol. Phosphatidylglycerol synthase (n-C12:0) (EC 2.7.8.5), encoded by Eubacterium_hallii_DSM_3353.fna_assembly.RAST.CDS.548.
- CDP-1,2-ditetradec-7-enoylglycerol + Glycerol 3-phosphate -> CMP + H+ + Phosphatidylglycerophosphate (ditetradec-7-enoyl, n-C14:1) in the cytosol. Phosphatidylglycerol synthase (n-C14:1), encoded by Eubacterium_hallii_DSM_3353.fna_assembly.RAST.CDS.548.
- CDP-1,2-dihexadecanoylglycerol + Glycerol 3-phosphate -> CMP + H+ + Phosphatidylglycerophosphate (dihexadecanoyl, n-C16:0) in the cytosol. Phosphatidylglycerol synthase (n-C16:0) (EC 2.7.8.5), encoded by Eubacterium_hallii_DSM_3353.fna_assembly.RAST.CDS.548.
- CDP-1,2-dihexadec-9-enoylglycerol + Glycerol 3-phosphate -> CMP + H+ + Phosphatidylglycerophosphate (dihexadec-9-enoyl, n-C16:1) in the cytosol. Phosphatidylglycerol synthase (n-C16:1) (EC 2.7.8.5), encoded by Eubacterium_hallii_DSM_3353.fna_assembly.RAST.CDS.548.
- CDP-1,2-dianteisopentadecanoylglycerol (12-methyl-tetradecanoyl, anteiso-C15) + Glycerol 3-phosphate -> CMP + H+ + Phosphatidylglycerophosphate (12-methyl-tetradecanoyl, anteiso-C15) in the cytosol. anteisopentadecanoyl-CDPdiacylglycerolsn-glycerol-3-phosphate 3-phosphatidyltransferase, encoded by Eubacterium_hallii_DSM_3353.fna_assembly.RAST.CDS.548.
- CDP-1,2-dianteisoheptadecanoylglycerol (14-methyl-hexadecanoyl, anteiso-C17) + Glycerol 3-phosphate -> CMP + H+ + Phosphatidylglycerophosphate (14-methyl-hexadecanoyl, anteiso-C17) in the cytosol. anteisoheptadecanoyl-CDPdiacylglycerolsn-glycerol-3-phosphate 3-phosphatidyltransferase, encoded by Eubacterium_hallii_DSM_3353.fna_assembly.RAST.CDS.548.
- CDP-1,2-diisotetradecanoylglycerol (12-methyl-tridecanoyl, iso-C14) + Glycerol 3-phosphate -> CMP + H+ + Phosphatidylglycerophosphate (12-methyltridecanoyl, iso-C14) in the cytosol. isotetradecanoyl-CDPdiacylglycerolsn-glycerol-3-phosphate 3-phosphatidyltransferase, encoded by Eubacterium_hallii_DSM_3353.fna_assembly.RAST.CDS.548.
- CDP-1,2-diisopentadecanoylglycerol (13-methyl-tetradecanoyl, iso-C15) + Glycerol 3-phosphate -> CMP + H+ + Phosphatidylglycerophosphate (13-methyltetradecanoyl, iso-C15) in the cytosol. isopentadecanoyl-CDPdiacylglycerolsn-glycerol-3-phosphate 3-phosphatidyltransferase, encoded by Eubacterium_hallii_DSM_3353.fna_assembly.RAST.CDS.548.
- CDP-1,2-diisohexadecanoylglycerol (14-methyl-pentadecanoyl, iso-C16) + Glycerol 3-phosphate -> CMP + H+ + Phosphatidylglycerophosphate (14-methylpentadecanoyl, iso-C16) in the cytosol. isohexadecanoyl-CDPdiacylglycerolsn-glycerol-3-phosphate 3-phosphatidyltransferase, encoded by Eubacterium_hallii_DSM_3353.fna_assembly.RAST.CDS.548.
- CDP-1,2-diisoheptadecanoylglycerol (15-methyl-hexadecanoyl, iso-C17) + Glycerol 3-phosphate -> CMP + H+ + Phosphatidylglycerophosphate (15-methyl-hexadecanoyl, iso-C17) in the cytosol. isoheptadecanoyl-CDPdiacylglycerolsn-glycerol-3-phosphate 3-phosphatidyltransferase, encoded by Eubacterium_hallii_DSM_3353.fna_assembly.RAST.CDS.548.
- CDP-1,2-dioctadecanoylglycerol + L-serine -> CMP + H+ + phosphatidylserine (dioctadecanoyl, n-C18:0) in the cytosol. Phosphatidylserine syntase (n-C18:0) (EC 2.7.8.8), encoded by Eubacterium_hallii_DSM_3353.fna_assembly.RAST.CDS.2431.
- H+ + phosphatidylserine (dioctadecanoyl, n-C18:0) -> CO2 + phosphatidylethanolamine (dioctadecanoyl, n-C18:0) in the cytosol. Phosphatidylserine decarboxylase (n-C18:0) (EC 4.1.1.65), encoded by Eubacterium_hallii_DSM_3353.fna_assembly.RAST.CDS.2430.
- CTP + H+ + 1,2-didodecanoyl-sn-glycerol 3-phosphate -> CDP-1,2-didodecanoylglycerol + Diphosphate in the cytosol. CDP-diacylglycerol synthetase (n-C12:0) (EC 2.7.7.41), encoded by Eubacterium_hallii_DSM_3353.fna_assembly.RAST.CDS.1926.
- CDP-1,2-didodecanoylglycerol + L-serine -> CMP + H+ + phosphatidylserine (didodecanoyl, n-C12:0) in the cytosol. Phosphatidylserine syntase (n-C12:0) (EC 2.7.8.8), encoded by Eubacterium_hallii_DSM_3353.fna_assembly.RAST.CDS.2431.
- H+ + phosphatidylserine (didodecanoyl, n-C12:0) -> CO2 + phosphatidylethanolamine (didodecanoyl, n-C12:0) in the cytosol. Phosphatidylserine decarboxylase (n-C12:0) (EC 4.1.1.65), encoded by Eubacterium_hallii_DSM_3353.fna_assembly.RAST.CDS.2430.
- CTP + H+ + 1,2-ditetradec-7-enoyl-sn-glycerol 3-phosphate -> CDP-1,2-ditetradec-7-enoylglycerol + Diphosphate in the cytosol. CDP-diacylglycerol synthetase (n-C14:1) (EC 2.7.7.41), encoded by Eubacterium_hallii_DSM_3353.fna_assembly.RAST.CDS.1926.
- CDP-1,2-ditetradec-7-enoylglycerol + L-serine -> CMP + H+ + phosphatidylserine (ditetradec-7-enoyl, n-C14:1) in the cytosol. Phosphatidylserine syntase (n-C14:1), encoded by Eubacterium_hallii_DSM_3353.fna_assembly.RAST.CDS.2431.
- H+ + phosphatidylserine (ditetradec-7-enoyl, n-C14:1) -> CO2 + phosphatidylethanolamine (ditetradec-7-enoyl, n-C14:1) in the cytosol. Phosphatidylserine decarboxylase (n-C14:1), encoded by Eubacterium_hallii_DSM_3353.fna_assembly.RAST.CDS.2430.
- CTP + H+ + 1,2-dihexadecanoyl-sn-glycerol 3-phosphate -> CDP-1,2-dihexadecanoylglycerol + Diphosphate in the cytosol. CDP-diacylglycerol synthetase (n-C16:0) (EC 2.7.7.41), encoded by Eubacterium_hallii_DSM_3353.fna_assembly.RAST.CDS.1926.
- CDP-1,2-dihexadecanoylglycerol + L-serine -> CMP + H+ + phosphatidylserine (dihexadecanoyl, n-C16:0) in the cytosol. Phosphatidylserine syntase (n-C16:0) (EC 2.7.8.8), encoded by Eubacterium_hallii_DSM_3353.fna_assembly.RAST.CDS.2431.
- H+ + phosphatidylserine (dihexadecanoyl, n-C16:0) -> CO2 + phosphatidylethanolamine (dihexadecanoyl, n-C16:0) in the cytosol. Phosphatidylserine decarboxylase (n-C16:0) (EC 4.1.1.65), encoded by Eubacterium_hallii_DSM_3353.fna_assembly.RAST.CDS.2430.
- CTP + H+ + 1,2-dihexadec-9-enoyl-sn-glycerol 3-phosphate -> CDP-1,2-dihexadec-9-enoylglycerol + Diphosphate in the cytosol. CDP-diacylglycerol synthetase (n-C16:1) (EC 2.7.7.41), encoded by Eubacterium_hallii_DSM_3353.fna_assembly.RAST.CDS.1926.
- CDP-1,2-dihexadec-9-enoylglycerol + L-serine -> CMP + H+ + phosphatidylserine (dihexadec-9-enoyl, n-C16:1) in the cytosol. Phosphatidylserine syntase (n-C16:1) (EC 2.7.8.8), encoded by Eubacterium_hallii_DSM_3353.fna_assembly.RAST.CDS.2431.
- H+ + phosphatidylserine (dihexadec-9-enoyl, n-C16:1) -> CO2 + phosphatidylethanolamine (dihexadec-9enoyl, n-C16:1) in the cytosol. Phosphatidylserine decarboxylase (n-C16:1) (EC 4.1.1.65), encoded by Eubacterium_hallii_DSM_3353.fna_assembly.RAST.CDS.2430.
- CTP + H+ + 1,2-dianteisopentadecanoyl-sn-glycerol 3-phosphate (12-methyl-tetradecanoyl, anteiso-C15) -> CDP-1,2-dianteisopentadecanoylglycerol (12-methyl-tetradecanoyl, anteiso-C15) + Diphosphate in the cytosol. anteisopentadecanoyl-phosphatidate cytidylyltransferase, encoded by Eubacterium_hallii_DSM_3353.fna_assembly.RAST.CDS.1926.
- CDP-1,2-dianteisopentadecanoylglycerol (12-methyl-tetradecanoyl, anteiso-C15) + L-serine -> CMP + H+ + Phosphatidylserine (12-methyl-tetradecanoyl, anteiso-C15) in the cytosol. anteisopentadecanoyl-CDPdiacylglycerol-serine O-phosphatidyltransferase, encoded by Eubacterium_hallii_DSM_3353.fna_assembly.RAST.CDS.2431.
- H+ + Phosphatidylserine (12-methyl-tetradecanoyl, anteiso-C15) -> CO2 + Phosphatidylethanolamine (12-methyl-tetradecanoyl, anteiso-C15) in the cytosol. anteisopentadecanoyl-phosphatidylserine decarboxylase, encoded by Eubacterium_hallii_DSM_3353.fna_assembly.RAST.CDS.2430.
- CTP + H+ + 1,2-dianteisoheptadecanoyl-sn-glycerol 3-phosphate (14-methyl-hexadecanoyl, anteiso-C17) -> CDP-1,2-dianteisoheptadecanoylglycerol (14-methyl-hexadecanoyl, anteiso-C17) + Diphosphate in the cytosol. anteisoheptadecanoyl-phosphatidate cytidylyltransferase, encoded by Eubacterium_hallii_DSM_3353.fna_assembly.RAST.CDS.1926.
- CDP-1,2-dianteisoheptadecanoylglycerol (14-methyl-hexadecanoyl, anteiso-C17) + L-serine -> CMP + H+ + Phosphatidylserine (14-methyl-hexadecanoyl, anteiso-C17) in the cytosol. anteisoheptadecanoyl-CDPdiacylglycerol-serine O-phosphatidyltransferase, encoded by Eubacterium_hallii_DSM_3353.fna_assembly.RAST.CDS.2431.
- H+ + Phosphatidylserine (14-methyl-hexadecanoyl, anteiso-C17) -> CO2 + Phosphatidylethanolamine (14-methyl-hexadecanoyl, anteiso-C17) in the cytosol. anteisoheptadecanoyl-phosphatidylserine decarboxylase, encoded by Eubacterium_hallii_DSM_3353.fna_assembly.RAST.CDS.2430.
- CTP + H+ + 1,2-diisotetradecanoyl-sn-glycerol 3-phosphate (12-methyl-tridecanoyl, iso-C14) -> CDP-1,2-diisotetradecanoylglycerol (12-methyl-tridecanoyl, iso-C14) + Diphosphate in the cytosol. isotetradecanoyl-phosphatidate cytidylyltransferase, encoded by Eubacterium_hallii_DSM_3353.fna_assembly.RAST.CDS.1926.
- CDP-1,2-diisotetradecanoylglycerol (12-methyl-tridecanoyl, iso-C14) + L-serine -> CMP + H+ + Phosphatidylserine (12-methyl-tridecanoyl, iso-C14) in the cytosol. isotetradecanoyl-CDPdiacylglycerol-serine O-phosphatidyltransferase, encoded by Eubacterium_hallii_DSM_3353.fna_assembly.RAST.CDS.2431.
- H+ + Phosphatidylserine (12-methyl-tridecanoyl, iso-C14) -> CO2 + Phosphatidylethanolamine (12-methyl-tridecanoyl, iso-C14) in the cytosol. isotetradecanoyl-phosphatidylserine decarboxylase, encoded by Eubacterium_hallii_DSM_3353.fna_assembly.RAST.CDS.2430.
- CTP + H+ + 1,2-diisopentadecanoyl-sn-glycerol 3-phosphate (13-methyl-tetradecanoyl, iso-C15) -> CDP-1,2-diisopentadecanoylglycerol (13-methyl-tetradecanoyl, iso-C15) + Diphosphate in the cytosol. isopentadecanoyl-phosphatidate cytidylyltransferase, encoded by Eubacterium_hallii_DSM_3353.fna_assembly.RAST.CDS.1926.
- CDP-1,2-diisopentadecanoylglycerol (13-methyl-tetradecanoyl, iso-C15) + L-serine -> CMP + H+ + Phosphatidylserine (13-methyl-tetradecanoyl, iso-C15) in the cytosol. isopentadecanoyl-CDPdiacylglycerol-serine O-phosphatidyltransferase, encoded by Eubacterium_hallii_DSM_3353.fna_assembly.RAST.CDS.2431.
- H+ + Phosphatidylserine (13-methyl-tetradecanoyl, iso-C15) -> CO2 + Phosphatidylethanolamine (13-methyl-tetradecanoyl, iso-C15) in the cytosol. isopentadecanoyl-phosphatidylserine decarboxylase, encoded by Eubacterium_hallii_DSM_3353.fna_assembly.RAST.CDS.2430.
- CTP + H+ + 1,2-diisohexadecanoyl-sn-glycerol 3-phosphate (14-methyl-pentadecanoyl, iso-C16) -> CDP-1,2-diisohexadecanoylglycerol (14-methyl-pentadecanoyl, iso-C16) + Diphosphate in the cytosol. isohexadecanoyl-phosphatidate cytidylyltransferase, encoded by Eubacterium_hallii_DSM_3353.fna_assembly.RAST.CDS.1926.
- CDP-1,2-diisohexadecanoylglycerol (14-methyl-pentadecanoyl, iso-C16) + L-serine -> CMP + H+ + Phosphatidylserine (14-methyl-pentadecanoyl, iso-C16) in the cytosol. isohexadecanoyl-CDPdiacylglycerol-serine O-phosphatidyltransferase, encoded by Eubacterium_hallii_DSM_3353.fna_assembly.RAST.CDS.2431.
- H+ + Phosphatidylserine (14-methyl-pentadecanoyl, iso-C16) -> CO2 + Phosphatidylethanolamine (14-methyl-pentadecanoyl, iso-C16) in the cytosol. isohexadecanoyl-phosphatidylserine decarboxylase, encoded by Eubacterium_hallii_DSM_3353.fna_assembly.RAST.CDS.2430.
- CTP + H+ + 1,2-diisoheptadecanoyl-sn-glycerol 3-phosphate (15-methyl-hexadecanoyl, iso-C17) -> CDP-1,2-diisoheptadecanoylglycerol (15-methyl-hexadecanoyl, iso-C17) + Diphosphate in the cytosol. isoheptadecanoyl-phosphatidate cytidylyltransferase, encoded by Eubacterium_hallii_DSM_3353.fna_assembly.RAST.CDS.1926.
- CDP-1,2-diisoheptadecanoylglycerol (15-methyl-hexadecanoyl, iso-C17) + L-serine -> CMP + H+ + Phosphatidylserine (15-methyl-hexadecanoyl, iso-C17) in the cytosol. isoheptadecanoyl-CDPdiacylglycerol-serine O-phosphatidyltransferase, encoded by Eubacterium_hallii_DSM_3353.fna_assembly.RAST.CDS.2431.
- H+ + Phosphatidylserine (15-methyl-hexadecanoyl, iso-C17) -> CO2 + Phosphatidylethanolamine (15-methyl-hexadecanoyl, iso-C17) in the cytosol. isoheptadecanoyl-phosphatidylserine decarboxylase, encoded by Eubacterium_hallii_DSM_3353.fna_assembly.RAST.CDS.2430.
- 1-tetradecanoyl-sn-glycerol 3-phosphate + H2O -> Glycerol 3-phosphate + H+ + tetradecanoate (n-C14:0) in the cytosol. Lysophospholipase L1 (2-acylglycerophosphotidate, n-C14:0), encoded by Eubacterium_hallii_DSM_3353.fna_assembly.RAST.CDS.1695.
- 1-hexadec-9-enoyl-sn-glycerol 3-phosphate + H2O -> Glycerol 3-phosphate + H+ + Hexadecenoate (n-C16:1) in the cytosol. Lysophospholipase L1 (2-acylglycerophosphotidate, n-C16:1), encoded by Eubacterium_hallii_DSM_3353.fna_assembly.RAST.CDS.1695.
- 1-octadecanoyl-sn-glycerol 3-phosphate + H2O -> Glycerol 3-phosphate + H+ + octadecanoate (n-C18:0) in the cytosol. Lysophospholipase L1 (2-acylglycerophosphotidate, n-C18:0), encoded by Eubacterium_hallii_DSM_3353.fna_assembly.RAST.CDS.1695.
- 1-octadec-11-enoyl-sn-glycerol 3-phosphate + H2O -> Glycerol 3-phosphate + H+ + octadecenoate (n-C18:1) in the cytosol. Lysophospholipase L1 (2-acylglycerophosphotidate, n-C18:1), encoded by Eubacterium_hallii_DSM_3353.fna_assembly.RAST.CDS.1695.
- 1-Acyl-sn-glycero-3-phosphoethanolamine (n-C12:0) + H2O -> laurate + sn-Glycero-3-phosphoethanolamine + H+ in the cytosol. Lysophospholipase L1 (2-acylglycerophosphoethanolamine, n-C12:0), encoded by Eubacterium_hallii_DSM_3353.fna_assembly.RAST.CDS.1695.
- 1-Acyl-sn-glycero-3-phosphoethanolamine (n-C14:0) + H2O -> sn-Glycero-3-phosphoethanolamine + H+ + tetradecanoate (n-C14:0) in the cytosol. Lysophospholipase L1 (2-acylglycerophosphoethanolamine, n-C14:0), encoded by Eubacterium_hallii_DSM_3353.fna_assembly.RAST.CDS.1695.
- 1-Acyl-sn-glycero-3-phosphoethanolamine (n-C14:1) + H2O -> sn-Glycero-3-phosphoethanolamine + H+ + tetradecenoate (n-C14:1) in the cytosol. Lysophospholipase L1 (2-acylglycerophosphoethanolamine, n-C14:1), encoded by Eubacterium_hallii_DSM_3353.fna_assembly.RAST.CDS.1695.
- 1-Acyl-sn-glycero-3-phosphoethanolamine (n-C16:0) + H2O -> sn-Glycero-3-phosphoethanolamine + H+ + Hexadecanoate (n-C16:0) in the cytosol. Lysophospholipase L1 (2-acylglycerophosphoethanolamine, n-C16:0), encoded by Eubacterium_hallii_DSM_3353.fna_assembly.RAST.CDS.1695.
- 1-Acyl-sn-glycero-3-phosphoethanolamine (n-C16:1) + H2O -> sn-Glycero-3-phosphoethanolamine + H+ + Hexadecenoate (n-C16:1) in the cytosol. Lysophospholipase L1 (2-acylglycerophosphoethanolamine, n-C16:1), encoded by Eubacterium_hallii_DSM_3353.fna_assembly.RAST.CDS.1695.
- 1-Acyl-sn-glycero-3-phosphoglycerol (n-C12:0) + H2O -> laurate + Glycerophosphoglycerol + H+ in the cytosol. Lysophospholipase L1 (2-acylglycerophosphoglycerol, n-C12:0), encoded by Eubacterium_hallii_DSM_3353.fna_assembly.RAST.CDS.1695.
- 1-Acyl-sn-glycero-3-phosphoglycerol (n-C14:0) + H2O -> Glycerophosphoglycerol + H+ + tetradecanoate (n-C14:0) in the cytosol. Lysophospholipase L1 (2-acylglycerophosphoglycerol, n-C14:0), encoded by Eubacterium_hallii_DSM_3353.fna_assembly.RAST.CDS.1695.
- 1-Acyl-sn-glycero-3-phosphoglycerol (n-C14:1) + H2O -> Glycerophosphoglycerol + H+ + tetradecenoate (n-C14:1) in the cytosol. Lysophospholipase L1 (2-acylglycerophosphoglycerol, n-C14:1), encoded by Eubacterium_hallii_DSM_3353.fna_assembly.RAST.CDS.1695.
- 1-Acyl-sn-glycero-3-phosphoglycerol (n-C16:0) + H2O -> Glycerophosphoglycerol + H+ + Hexadecanoate (n-C16:0) in the cytosol. Lysophospholipase L1 (2-acylglycerophosphoglycerol, n-C16:0), encoded by Eubacterium_hallii_DSM_3353.fna_assembly.RAST.CDS.1695.
- 1-Acyl-sn-glycero-3-phosphoglycerol (n-C16:1) + H2O -> Glycerophosphoglycerol + H+ + Hexadecenoate (n-C16:1) in the cytosol. Lysophospholipase L1 (2-acylglycerophosphoglycerol, n-C16:1), encoded by Eubacterium_hallii_DSM_3353.fna_assembly.RAST.CDS.1695.
- 1-Acyl-sn-glycero-3-phosphoglycerol (n-C18:0) + H2O -> Glycerophosphoglycerol + H+ + octadecanoate (n-C18:0) in the cytosol. Lysophospholipase L1 (2-acylglycerophosphoglycerol, n-C18:0), encoded by Eubacterium_hallii_DSM_3353.fna_assembly.RAST.CDS.1695.
- 1-Acyl-sn-glycero-3-phosphoglycerol (n-C18:1) + H2O -> Glycerophosphoglycerol + H+ + octadecenoate (n-C18:1) in the cytosol. Lysophospholipase L1 (2-acylglycerophosphoglycerol, n-C18:1), encoded by Eubacterium_hallii_DSM_3353.fna_assembly.RAST.CDS.1695.
- 2-dodecanoyl-sn-glycerol 3-phosphate + H2O -> laurate + Glycerol 3-phosphate + 2 H+ in the cytosol. Lysophospholipase L2 (2-acylglycerophosphotidate, n-C12:0) (EC 3.1.1.5), encoded by Eubacterium_hallii_DSM_3353.fna_assembly.RAST.CDS.1695.
- 2-tetradecanoyl-sn-glycerol 3-phosphate + H2O -> Glycerol 3-phosphate + 2 H+ + tetradecanoate (n-C14:0) in the cytosol. Lysophospholipase L2 (2-acylglycerophosphotidate, n-C14:0) (EC 3.1.1.5), encoded by Eubacterium_hallii_DSM_3353.fna_assembly.RAST.CDS.1695.
- 2-tetradec-7-enoyl-sn-glycerol 3-phosphate + H2O -> Glycerol 3-phosphate + 2 H+ + tetradecenoate (n-C14:1) in the cytosol. Lysophospholipase L2 (2-acylglycerophosphotidate, n-C14:1) (EC 3.1.1.5), encoded by Eubacterium_hallii_DSM_3353.fna_assembly.RAST.CDS.1695.
- 2-hexadecanoyl-sn-glycerol 3-phosphate + H2O -> Glycerol 3-phosphate + 2 H+ + Hexadecanoate (n-C16:0) in the cytosol. Lysophospholipase L2 (2-acylglycerophosphotidate, n-C16:0) (EC 3.1.1.5), encoded by Eubacterium_hallii_DSM_3353.fna_assembly.RAST.CDS.1695.
- 2-hexadec-9-enoyl-sn-glycerol 3-phosphate + H2O -> Glycerol 3-phosphate + 2 H+ + Hexadecenoate (n-C16:1) in the cytosol. Lysophospholipase L2 (2-acylglycerophosphotidate, n-C16:1), encoded by Eubacterium_hallii_DSM_3353.fna_assembly.RAST.CDS.1695.
- 2-octadecanoyl-sn-glycerol 3-phosphate + H2O -> Glycerol 3-phosphate + 2 H+ + octadecanoate (n-C18:0) in the cytosol. Lysophospholipase L2 (2-acylglycerophosphotidate, n-C18:0) (EC 3.1.1.5), encoded by Eubacterium_hallii_DSM_3353.fna_assembly.RAST.CDS.1695.
- 2-octadec-11-enoyl-sn-glycerol 3-phosphate + H2O -> Glycerol 3-phosphate + 2 H+ + octadecenoate (n-C18:1) in the cytosol. Lysophospholipase L2 (2-acylglycerophosphotidate, n-C18:1), encoded by Eubacterium_hallii_DSM_3353.fna_assembly.RAST.CDS.1695.
- 2-Acyl-sn-glycero-3-phosphoethanolamine (n-C12:0) + H2O -> laurate + sn-Glycero-3-phosphoethanolamine + H+ in the cytosol. Lysophospholipase L2 (2-acylglycerophosphoethanolamine, n-C12:0), encoded by Eubacterium_hallii_DSM_3353.fna_assembly.RAST.CDS.1695.
- 2-Acyl-sn-glycero-3-phosphoethanolamine (n-C14:0) + H2O -> sn-Glycero-3-phosphoethanolamine + H+ + tetradecanoate (n-C14:0) in the cytosol. Lysophospholipase L2 (2-acylglycerophosphoethanolamine, n-C14:0), encoded by Eubacterium_hallii_DSM_3353.fna_assembly.RAST.CDS.1695.
- 2-Acyl-sn-glycero-3-phosphoethanolamine (n-C14:1) + H2O -> sn-Glycero-3-phosphoethanolamine + H+ + tetradecenoate (n-C14:1) in the cytosol. Lysophospholipase L2 (2-acylglycerophosphoethanolamine, n-C14:1), encoded by Eubacterium_hallii_DSM_3353.fna_assembly.RAST.CDS.1695.
- 2-Acyl-sn-glycero-3-phosphoethanolamine (n-C16:0) + H2O -> sn-Glycero-3-phosphoethanolamine + H+ + Hexadecanoate (n-C16:0) in the cytosol. Lysophospholipase L2 (2-acylglycerophosphoethanolamine, n-C16:0) (EC 3.1.1.5), encoded by Eubacterium_hallii_DSM_3353.fna_assembly.RAST.CDS.1695.
- 2-Acyl-sn-glycero-3-phosphoethanolamine (n-C16:1) + H2O -> sn-Glycero-3-phosphoethanolamine + H+ + Hexadecenoate (n-C16:1) in the cytosol. Lysophospholipase L2 (2-acylglycerophosphoethanolamine, n-C16:1), encoded by Eubacterium_hallii_DSM_3353.fna_assembly.RAST.CDS.1695.
- 2-Acyl-sn-glycero-3-phosphoethanolamine (n-C18:0) + H2O -> sn-Glycero-3-phosphoethanolamine + H+ + octadecanoate (n-C18:0) in the cytosol. Lysophospholipase L2 (2-acylglycerophosphoethanolamine, n-C18:0) (EC 3.1.1.5), encoded by Eubacterium_hallii_DSM_3353.fna_assembly.RAST.CDS.1695.
- 2-Acyl-sn-glycero-3-phosphoethanolamine (n-C18:1) + H2O -> sn-Glycero-3-phosphoethanolamine + H+ + octadecenoate (n-C18:1) in the cytosol. Lysophospholipase L2 (2-acylglycerophosphoethanolamine, n-C18:1), encoded by Eubacterium_hallii_DSM_3353.fna_assembly.RAST.CDS.1695.
- 2-Acyl-sn-glycero-3-phosphoglycerol (n-C12:0) + H2O -> laurate + Glycerophosphoglycerol + H+ in the cytosol. Lysophospholipase L2 (2-acylglycerophosphoglycerol, n-C12:0), encoded by Eubacterium_hallii_DSM_3353.fna_assembly.RAST.CDS.1695.
- 2-Acyl-sn-glycero-3-phosphoglycerol (n-C14:0) + H2O -> Glycerophosphoglycerol + H+ + tetradecanoate (n-C14:0) in the cytosol. Lysophospholipase L2 (2-acylglycerophosphoglycerol, n-C14:0), encoded by Eubacterium_hallii_DSM_3353.fna_assembly.RAST.CDS.1695.
- 2-Acyl-sn-glycero-3-phosphoglycerol (n-C14:1) + H2O -> Glycerophosphoglycerol + H+ + tetradecenoate (n-C14:1) in the cytosol. Lysophospholipase L2 (2-acylglycerophosphoglycerol, n-C14:1), encoded by Eubacterium_hallii_DSM_3353.fna_assembly.RAST.CDS.1695.
- 2-Acyl-sn-glycero-3-phosphoglycerol (n-C16:0) + H2O -> Glycerophosphoglycerol + H+ + Hexadecanoate (n-C16:0) in the cytosol. Lysophospholipase L2 (2-acylglycerophosphoglycerol, n-C16:0), encoded by Eubacterium_hallii_DSM_3353.fna_assembly.RAST.CDS.1695.
- 2-Acyl-sn-glycero-3-phosphoglycerol (n-C16:1) + H2O -> Glycerophosphoglycerol + H+ + Hexadecenoate (n-C16:1) in the cytosol. Lysophospholipase L2 (2-acylglycerophosphoglycerol, n-C16:1), encoded by Eubacterium_hallii_DSM_3353.fna_assembly.RAST.CDS.1695.
- 2-Acyl-sn-glycero-3-phosphoglycerol (n-C18:0) + H2O -> Glycerophosphoglycerol + H+ + octadecanoate (n-C18:0) in the cytosol. Lysophospholipase L2 (2-acylglycerophosphoglycerol, n-C18:0), encoded by Eubacterium_hallii_DSM_3353.fna_assembly.RAST.CDS.1695.
- 2-Acyl-sn-glycero-3-phosphoglycerol (n-C18:1) + H2O -> Glycerophosphoglycerol + H+ + octadecenoate (n-C18:1) in the cytosol. Lysophospholipase L2 (2-acylglycerophosphoglycerol, n-C18:1), encoded by Eubacterium_hallii_DSM_3353.fna_assembly.RAST.CDS.1695.
- Acetoacetyl-ACP + CO2 + CoA -> Acetyl-CoA + H+ + Malonyl-[acyl-carrier protein] in the cytosol. Malonyl-ACP synthase, encoded by Eubacterium_hallii_DSM_3353.fna_assembly.RAST.CDS.955.